One subsystem of AGORA2 Bacillus cereus VD021, a genome-scale metabolic model of Bacillus cereus VD021, version 2.01: 4 reactions and 2 genes.

1. Myo-Inositol 1-Phosphatase, EC 3.1.3.25
   H2O + 1D-myo-inositol 1-phosphate(2-) -> myo-inositol + phosphate  (cytosol)
   Genes: IIC_RS02500

2. Myo-Inositol 3-Phosphatase, EC 3.1.3.25
   H2O + 1D-myo-inositol 3-phosphate(2-) -> myo-inositol + phosphate  (cytosol)
   Genes: IIC_RS02500

3. Myo-Inositol 4-Phosphatase, EC 3.1.3.25
   H2O + 1D-myo-inositol 4-phosphate(2-) -> myo-inositol + phosphate  (cytosol)
   Genes: IIC_RS02500

4. ATP:1-phosphatidyl-1D-myo-inositol-4-phosphate 5-phosphotransferase
   ATP + 1-phosphatidyl-1D-myo-inositol 4-phosphate(3-) <-> ADP + H+ + phosphatidylinositol 4,5-bisphosphate  (cytosol)
   Genes: WP_002129082.1

Subsystem: Inositol phosphate metabolism